MAG9 (Sahak212/metabolic_models): 4,5-dichlorocatechol degradation
Organism: an organism or community that the file does not name
3 reactions and 1 gene.

- H+ + NADH + Maleylacetate → NAD + 3-Oxoadipate in the cytosol. 3-oxoadipate:NAD+ oxidoreductase (EC 1.3.1.32), encoded by contig_201_pilon_pilon_922838_921429.
- H+ + NADPH + Maleylacetate → NADP + 3-Oxoadipate in the cytosol. 3-oxoadipate:NADP+ oxidoreductase (EC 1.3.1.32), encoded by contig_201_pilon_pilon_922838_921429.
- H+ + NADH + 5-Methylmaleylacetate → NAD + 2-Methyl-3-oxoadipate in the cytosol. maleylacetate reductase (EC 1.3.1.32), encoded by contig_201_pilon_pilon_922838_921429.